Propanoate metabolism in Bifidobacterium breve MCC 1604
Subsystem of AGORA2 Bifidobacterium breve MCC 1604, a genome-scale metabolic model of Bifidobacterium breve MCC 1604, version 2.01. It holds 4 reactions and 7 genes.

reaction | equation | compartment | EC | gene rule | PMID
Acetoacetyl Coenzyme A:Acetate Coa-Transferase | Acetoacetate + ATP + Coenzyme A => Acetoacetyl-CoA + AMP + Diphosphate | cytosol | 6.2.1.16 | unknown gene and (BBM1604_RS04690 or BBM1604_RS02140 or BBM1604_RS01105 or BBM1604_RS08615) | -
2-Oxobutanoate formate lyase | 2-Oxobutanoate + Coenzyme A => Formate + Propanoyl-CoA | cytosol | 2.3.1.54 | BBM1604_RS04915 | -
Phosphate acetyltransferase | hydrogenphosphate + Propanoyl-CoA => Coenzyme A + Propanoyl phosphate | cytosol | 2.3.1.8 | BBM1604_RS05005 | -
Propionate kinase | ADP + Propanoyl phosphate <=> ATP + Propionate | cytosol | 2.7.2.1 | BBM1604_RS05010 | -